Limonene and pinene degradation in Emticicia oligotrophica (strain DSM 17448 / GPTSA100-15)
Subsystem of Path2Models BMID000000142553, a genome-scale metabolic model of Emticicia oligotrophica (strain DSM 17448 / GPTSA100-15). It holds 3 reactions and 3 genes.
The model assigns no subsystems; reactions are grouped by the KEGG pathway of their KEGG reaction, so a group may be only a fragment of its pathway. Arrows are two-way because the pipeline did not curate directions.

1. Aldehyde:NAD+ oxidoreductase (MNXR4546_i), EC 1.2.1.3
   H2O + perillyl aldehyde + NAD(+) ⇌ 2 H(+) + NADH(2-) + perillate  (intracellular)
   Genes: Emtol_2716
   KEGG R06366

2. trans-2-Methyl-5-isopropylhexa-2,5-dienoyl-CoA hydro-lyase (MNXR4971_i), EC 4.2.1.17
   3-Hydroxy-2,6-dimethyl-5-methylene-heptanoyl-CoA ⇌ trans-2-Methyl-5-isopropylhexa-2,5-dienoyl-CoA + H2O  (intracellular)
   Genes: Emtol_0742 or Emtol_2000
   KEGG R06412

3. cis-2-Methyl-5-isopropylhexa-2,5-dienoyl-CoA hydro-lyase (MNXR1023_i), EC 4.2.1.17
   3-Hydroxy-2,6-dimethyl-5-methylene-heptanoyl-CoA ⇌ cis-2-Methyl-5-isopropylhexa-2,5-dienoyl-CoA + H2O  (intracellular)
   Genes: Emtol_0742 or Emtol_2000
   KEGG R06411